Pathway: Biosynthesis of amino acids - Candidatus Phytoplasma vitis
KEGG pathway pvh01230
Organism: Candidatus Phytoplasma vitis (Prokaryotes > Bacteria > Mycoplasmatota > Phytoplasma)
Projected from a reference pathway through KEGG orthologs, so not all of it need apply to this organism.
Only part of this genome's gene assignments is listed here.
Class: Pathway map

Glycolysis, core module involving three-carbon compounds (module M00002, complete in this genome):
1. Glycerone phosphate <=> D-Glyceraldehyde 3-phosphate. D-Glyceraldehyde 3-phosphate <=> Glycerone phosphate (R01015, EC 5.3.1.1). Catalysed by triosephosphate isomerase (TIM): tpiA (M6G77_00740).
2. D-Glyceraldehyde 3-phosphate <=> 3-Phospho-D-glyceroyl phosphate. D-Glyceraldehyde 3-phosphate + Orthophosphate + NAD+ <=> 3-Phospho-D-glyceroyl phosphate + NADH + H+ (R01061, EC 1.2.1.12). Catalysed by glyceraldehyde 3-phosphate dehydrogenase (phosphorylating): gap (M6G77_00495).
3. 3-Phospho-D-glyceroyl phosphate <=> 3-Phospho-D-glycerate. Reaction R01512.
4. 3-Phospho-D-glycerate <=> 2-Phospho-D-glycerate. 2-Phospho-D-glycerate <=> 3-Phospho-D-glycerate (R01518, EC 5.4.2.12). Catalysed by 2,3-bisphosphoglycerate-independent phosphoglycerate mutase: gpmI (M6G77_00480).
5. 2-Phospho-D-glycerate <=> Phosphoenolpyruvate. 2-Phospho-D-glycerate <=> Phosphoenolpyruvate + H2O (R00658, EC 4.2.1.11). Catalysed by enolase 1/2/3: eno (M6G77_00475).
6. Phosphoenolpyruvate => Pyruvate. ATP + Pyruvate <=> ADP + Phosphoenolpyruvate (R00200, EC 2.7.1.40). Catalysed by pyruvate kinase: pyk (M6G77_00805).

Further reactions:
L-Methionine => S-Adenosyl-L-methionine. Orthophosphate + Diphosphate + S-Adenosyl-L-methionine <=> ATP + L-Methionine + H2O (R00177, EC 2.5.1.6). Catalysed by S-adenosylmethionine synthetase: metK (M6G77_01985).
D-Fructose 1,6-bisphosphate <=> D-Glyceraldehyde 3-phosphate. D-Fructose 1,6-bisphosphate <=> Glycerone phosphate + D-Glyceraldehyde 3-phosphate (R01068, EC 4.1.2.13). Catalysed by fructose-bisphosphate aldolase, class II: fba (M6G77_00500).

Modules complete in this genome:
Glycolysis, core module involving three-carbon compounds (M00002)
